Peptide metabolism in Lactobacillus gasseri SV 16A US
Subsystem of AGORA2 Lactobacillus gasseri SV 16A US, a genome-scale metabolic model of Lactobacillus gasseri SV 16A US, version 2.01. It holds 18 reactions and 2 genes.
Reactions are grouped by the subsystem they have in other AGORA2 strains.

reaction | equation | compartment | EC | gene rule | PMID
Hydrolysis of L-alanyl-L-aspartate | L-alanyl-L-aspartate + H2O <=> L-alanine + L-aspartate | cytoplasm | 3.4.11.23 | HMPREF5175_RS00650 or HMPREF5175_RS00940 | -
Hydrolysis of L-alanyl-L-glutamine | L-alanyl-L-glutamine + H2O <=> L-alanine + L-glutamine | cytoplasm | 3.4.11.23 | HMPREF5175_RS00650 or HMPREF5175_RS00940 | -
Hydrolysis of L-alanyl-L-glutamate | L-alanyl-L-glutamate + H2O <=> L-alanine + L-glutamate | cytoplasm | 3.4.11.23 | HMPREF5175_RS00650 or HMPREF5175_RS00940 | -
Hydrolysis of L-alanylglycine | L-alanylglycine + H2O <=> L-alanine + Glycine | cytoplasm | 3.4.11.23 | HMPREF5175_RS00650 or HMPREF5175_RS00940 | -
Hydrolysis of L-alanyl-L-histidine | L-alanyl-L-histidine + H2O <=> L-alanine + L-histidine | cytoplasm | 3.4.11.23 | HMPREF5175_RS00650 or HMPREF5175_RS00940 | -
Hydrolysis of L-alanyl-L-leucine | L-alanyl-L-leucine + H2O <=> L-alanine + L-leucine | cytoplasm | 3.4.11.23 | HMPREF5175_RS00650 or HMPREF5175_RS00940 | -
Hydrolysis of L-alanyl-L-threonine | L-alanyl-L-threonine + H2O <=> L-alanine + L-threonine | cytoplasm | 3.4.11.23 | HMPREF5175_RS00650 or HMPREF5175_RS00940 | -
Hydrolysis of L-methionyl-L-alanine | H2O + L-methionyl-L-alanine <=> L-alanine + L-methionine | cytoplasm | 3.4.11.23 | HMPREF5175_RS00650 or HMPREF5175_RS00940 | -
Hydrolysis of Glycyl-L-methionine | Glycyl-L-methionine + H2O <=> Glycine + L-methionine | cytoplasm | 3.4.11.23 | HMPREF5175_RS00650 or HMPREF5175_RS00940 | -
Hydrolysis of Glycyl-L-asparagine | Glycyl-L-asparagine + H2O <=> L-asparagine + Glycine | cytoplasm | 3.4.11.23 | HMPREF5175_RS00650 or HMPREF5175_RS00940 | -
Hydrolysis of Glycyl-L-aspartate | Glycyl-L-aspartate + H2O <=> L-aspartate + Glycine | cytoplasm | 3.4.11.23 | HMPREF5175_RS00650 or HMPREF5175_RS00940 | -
Hydrolysis of Glycyl-L-glutamine | Glycyl-L-glutamine + H2O <=> L-glutamine + Glycine | cytoplasm | 3.4.11.23 | HMPREF5175_RS00650 or HMPREF5175_RS00940 | -
Hydrolysis of Glycyl-L-glutamate | Glycyl-L-glutamate + H2O <=> L-glutamate + Glycine | cytoplasm | 3.4.11.23 | HMPREF5175_RS00650 or HMPREF5175_RS00940 | -
Hydrolysis of Glycylleucine | Glycylleucine + H2O <=> Glycine + L-leucine | cytoplasm | 3.4.11.2 | HMPREF5175_RS00650 or HMPREF5175_RS00940 | -
Hydrolysis of Glycylphenylalanine | Glycylphenylalanine + H2O <=> Glycine + L-phenylalanine | cytoplasm | 3.4.11.2 | HMPREF5175_RS00650 or HMPREF5175_RS00940 | -
Hydrolysis of Prolylglycine | Glycylproline + H2O <=> Glycine + L-proline | cytoplasm | 3.4.13.18 | HMPREF5175_RS00650 or HMPREF5175_RS00940 | -
Hydrolysis of Glycyl-L-tyrosine | Glycyl-L-tyrosine + H2O <=> Glycine + L-tyrosine | cytoplasm | 3.4.11.23 | HMPREF5175_RS00650 or HMPREF5175_RS00940 | -
Gly-Cys aminopeptidase | Gly-Cys + H2O => L-cysteine + Glycine | cytoplasm | - | HMPREF5175_RS00650 or HMPREF5175_RS00940 | -

Genes: HMPREF5175_RS00650, HMPREF5175_RS00940